# Cardiolipin Biosynthesis CL(10:0/16:1(9Z)/16:1(11Z)/26:1(9Z)) (SMP0004687, PW005485)

Organism: Saccharomyces cerevisiae
Category: Metabolite Pathway / Metabolic

## Description
The biosynthesis of cardiolipin (CL) begins in the endoplasmic reticulum. Glycerone phosphate interacts with an NADPH resulting in the release of NADP and glycerol 3-phosphate. Glycerol 3-phosphate reacts with glycerol-3-phosphate O-acyltransferase resulting in the release of 1-acyl-sn-glycerol 3-phosphate (lysophosphatidic acid or LysoPA). The resulting compound reacts with an acyl-CoA via lysophosphatidate acyltransferase, resulting in the release of a phosphatidic acid (PA or 1,2-diacyl-sn-glycerol 3-phosphate). Phosphatidic acid is transported to the mitochondrial outer membrane. Once in, it gets transported into the mitochondrial inner membrane. The phosphatidic acid reacts with cytidine triphosphate through a phosphatidate cytidyltransferase resulting in the release of a CDP-diacylglycerol (CDP-DG). The resulting compound reacts with a glycerol 3-phosphate through a CDP-diacylglycerol-glycerol-3-phosphate 3-phosphatidyltransferase resulting in the release of cytidine monophosphate and phosphatidylglycerophosphate (PGP). PGP reacts with phosphatidylglycerophosphatase GEP4 resulting in the release of phosphatidylglycerol (PG). PG reacts with a CDP-DG through a cardiolipin synthase resulting in the release of CL and cytidine monophosphate. Cardiolipin remodelling begins with the removal of an acyl chain to form 1-monolysocardiolipin (1-MLCL) via the lipase Cld1p. This is followed by the enzyme Taz1p transferring an acyl chain from a phospholipid (e.g. phosphatidylcholine) to reform cardiolipin.

## Reactions and transport
1. Hydrogen Ion + Glycerone phosphate + NADPH => NADP + Glycerol 3-phosphate
2. (2E)-Hexadecenoyl-CoA + Glycerol 3-phosphate => Coenzyme A + 1-palmitoylglycerol 3-phosphate; catalyst: Glycerol-3-phosphate O-acyltransferase (GPT2, SCT1)
3. Palmityl-CoA + 1-palmitoylglycerol 3-phosphate => Coenzyme A + PA(10:0/16:1(9Z)); catalyst: oleoyl-CoA: lysophosphatidate acyltransferase (LOA1, ALE1, TGL4, SLC1, TGL5)
4. Transport: PA(10:0/16:1(9Z)) [Mitochondrial Outer Membrane] => PA(10:0/16:1(9Z)) [Inner Membrane]; transporter: Ups1/Mdm35p heterodimer (UPS1, MDM35)
5. Transport: PA(10:0/16:1(9Z)) [Endoplasmic Reticulum] => PA(10:0/16:1(9Z)) [Mitochondrial Outer Membrane]; transporter: ERMES COMPLEX (MMM1, MDM12, MDM10, MDM34)
6. PA(10:0/16:1(9Z)) + Cytidine triphosphate + Hydrogen Ion => CDP-DG(10:0/16:1(9Z)) + Pyrophosphate; catalyst: Phosphatidate cytidylyltransferase (CDS1, TAM41); EC 2.7.7.41
7. CDP-DG(10:0/16:1(9Z)) + Glycerol 3-phosphate => Cytidine monophosphate + PGP(16:0/16:0) + Hydrogen Ion; catalyst: CDP-diacylglycerol--glycerol-3-phosphate 3-phosphatidyltransferase (PGS1); EC 2.7.8.5
8. Water + PGP(16:0/16:0) => PG(16:0/16:0) + Phosphate; catalyst: Phosphatidylglycerophosphatase GEP4, mitochondrial (GEP4); EC 3.1.3.27
9. CDP-DG(16:1(11Z)/26:1(9Z)) + PG(16:0/16:0) => Cytidine monophosphate + Hydrogen Ion + CL(10:0/16:1(9Z)/16:1(11Z)/26:1(9Z)); catalyst: Cardiolipin synthase (CMP-forming) (CRD1); EC 2.7.8.41
10. CL(10:0/16:1(9Z)/16:1(11Z)/26:1(9Z)) => CL(10:0/16:1(9Z)/16:1(11Z)/26:1(9Z)) (the change is not specified)
11. CL(10:0/16:1(9Z)/16:1(11Z)/26:1(9Z)) => 1-MLCL(0:0/16:0/16:0/16:0); catalyst: lipase Cldp1 (CENPK1137D_3078)
12. 1-MLCL(0:0/16:0/16:0/16:0) => 2-MLCL(16:0/16:0/16:0/0:0)
13. 2-MLCL(16:0/16:0/16:0/0:0) => 2-MLCL(16:0/16:0/16:0/0:0) (the change is not specified)
14. 2-MLCL(16:0/16:0/16:0/0:0) => CL(10:0/16:1(9Z)/16:1(11Z)/26:1(9Z)); catalyst: transacylase Taz1p (CENPK1137D_1833)

## Proteins
Glycerol-3-phosphate O-acyltransferase 2 (GPT2, P36148); Glycerol-3-phosphate O-acyltransferase 1 (SCT1, P32784); acyl-CoA:lyso-phospholipid acyltransferase (ALE1, Q08548); Probable 1-acyl-sn-glycerol-3-phosphate acyltransferase (SLC1, P33333); Lipase 4 (TGL4, P36165); Lysophosphatidic acid:oleoyl-CoA acyltransferase 1 (LOA1, Q06508); Lipase 5 (TGL5, Q12043); CDP-diacylglycerol--glycerol-3-phosphate 3-phosphatidyltransferase (PGS1, P25578); Phosphatidate cytidylyltransferase, mitochondrial (TAM41, P53230); Phosphatidylglycerophosphatase GEP4, mitochondrial (GEP4, P38812); Protein UPS1, mitochondrial (UPS1, Q05776); Mitochondrial distribution and morphology protein 34 (MDM34, P53083); Phosphatidate cytidylyltransferase (CDS1, P38221); Mitochondrial distribution and morphology protein 35 (MDM35, O60200); Maintenance of mitochondrial morphology protein 1 (MMM1, P41800); Mitochondrial distribution and morphology protein 10 (MDM10, P18409); Mitochondrial distribution and morphology protein 12 (MDM12, Q92328); Cardiolipin synthase (CMP-forming) (CRD1, Q07560); lipase Cldp1 (CENPK1137D_3078, N1P9W4); transacylase Taz1p (CENPK1137D_1833, N1NWI7)

## Metabolites
(2E)-Hexadecenoyl-CoA; 1-MLCL(0:0/16:0/16:0/16:0); 1-palmitoylglycerol 3-phosphate; 2-MLCL(16:0/16:0/16:0/0:0); CDP-DG(10:0/16:1(9Z)); CDP-DG(16:1(11Z)/26:1(9Z)); CL(10:0/16:1(9Z)/16:1(11Z)/26:1(9Z)); Coenzyme A; Cytidine monophosphate; Cytidine triphosphate; Glycerol 3-phosphate; Glycerone phosphate; Hydrogen Ion; NADP; NADPH; PA(10:0/16:1(9Z)); PG(16:0/16:0); PGP(16:0/16:0); Palmityl-CoA; Phosphate; Pyrophosphate; Water

## References
PMID 8196651, PMID 7961476, PMID 15210723, PMID 7476212, PMID 8789261, PMID 9169874, PMID 11544256, PMID 8196765, PMID 24374639, PMID 7608137, PMID 1332308, PMID 8972579, PMID 8203164